# Cardiolipin Biosynthesis CL(18:2(9Z,12Z)/20:3(11Z,14Z,17Z)/18:0/18:2(9Z,12Z)) (PW301895)

Organism: Mus musculus
Category: Metabolic
Propagated by homology from PW219855

## Reactions among these elements
1. Dihydroxyacetone phosphate + NADH => Glycerol 3-phosphate + NAD; enzyme: Glycerol-3-phosphate dehydrogenase [NAD(+)], cytoplasmic (Gpd1)
2. Linoleoyl-CoA + Glycerol 3-phosphate => Coenzyme A + LysoPA(18:2(9Z,12Z)/0:0); enzyme: Glycerol-3-phosphate acyltransferase (Gpam), glycerol-3-phosphate acyltransferase

## Proteins
Glycerol-3-phosphate dehydrogenase [NAD(+)], cytoplasmic (Gpd1, P13707); Glycerol-3-phosphate dehydrogenase [NAD(+)], cytoplasmic (Gpd1, Q5DTS5); 1-Acyl-sn-glycerol-3-phosphate acyltransferase epsilon (Agpat5, Q9D1E8); 1-acyl-sn-glycerol-3-phosphate acyltransferase epsilon (Agpat5, Q8CGN6); Phosphatidate cytidylyltransferase 2 (Cds2, Q99L43); Phosphatidate cytidylyltransferase 2 (Cds2, Q6NSU1); CDP-diacylglycerol--glycerol-3-phosphate 3-phosphatidyltransferase, mitochondrial (Pgs1, Q8BHF7); CDP-diacylglycerol--glycerol-3-phosphate 3-phosphatidyltransferase, mitochondrial (Pgs1, Q8R4R7); Phosphatidylglycerophosphatase and protein-tyrosine phosphatase 1 (Ptpmt1, Q66GT5); Phosphatidylglycerophosphatase and protein-tyrosine phosphatase 1 (Ptpmt1, Q9D622); Glycerol-3-phosphate acyltransferase; Cardiolipin synthase

## Genes in the diagram
Gpam, Crls1

## Metabolites
CDP-DG(18:0/18:2(9Z,12Z)); Coenzyme A; Cytidine monophosphate; Cytidine triphosphate; Dihydroxyacetone phosphate; Eicosatrienoyl-CoA; Glycerol 3-phosphate; Hydrogen Ion; Linoleoyl-CoA; LysoPA(18:2(9Z,12Z)/0:0); NAD; NADH; PG(16:0/16:0); Phosphate; Pyrophosphate; Water

## Description
Cardiolipin (CL) is an important component of the inner mitochondrial membrane where it constitutes about 20% of the total lipid composition. It is essential for the optimal function of numerous enzymes that are involved in mitochondrial energy metabolism (Wikipedia). Cardiolipin biosynthesis occurs mainly in the mitochondria, but there also exists an alternative synthesis route for CDP-diacylglycerol that takes place in the endoplasmic reticulum. This second route may supplement this pathway. All membrane-localized enzymes are coloured dark green in the image. First, dihydroxyacetone phosphate (or glycerone phosphate) from glycolysis is used by the cytosolic enzyme glycerol-3-phosphate dehydrogenase [NAD(+)] to synthesize sn-glycerol 3-phosphate. Second, the mitochondrial outer membrane enzyme glycerol-3-phosphate acyltransferase esterifies an acyl-group to the sn-1 position of sn-glycerol 3-phosphate to form 1-acyl-sn-glycerol 3-phosphate (lysophosphatidic acid or LPA). Third, the enzyme 1-acyl-sn-glycerol-3-phosphate acyltransferase converts LPA into phosphatidic acid (PA or 1,2-diacyl-sn-glycerol 3-phosphate) by esterifying an acyl-group to the sn-2 position of the glycerol backbone. PA is then transferred to the inner mitochondrial membrane to continue cardiolipin synthesis. Fourth, magnesium-dependent phosphatidate cytidylyltransferase catalyzes the conversion of PA into CDP-diacylglycerol. Fifth, CDP-diacylglycerol--glycerol-3-phosphate 3-phosphatidyltransferase synthesizes phosphatidylglycerophosphate (PGP). Sixth, phosphatidylglycerophosphatase and protein-tyrosine phosphatase dephosphorylates PGP to form phosphatidylglycerol (PG). Last, cardiolipin synthase catalyzes the synthesis of cardiolipin by transferring a phosphatidyl group from a second CDP-diacylglycerol to PG. It requires a divalent metal cation cofactor.